Microbial metabolism in diverse environments - Microcystis viridis
KEGG pathway mvz01120
Organism: Microcystis viridis (Prokaryotes > Bacteria > Cyanobacteriota > Microcystis)
Derived from the reference map by orthology, which does not show that the pathway is active here.
Class: Pathway map

Reductive pentose phosphate cycle (Calvin cycle) (module M00165, complete in this genome):
Step 1: CO2 + D-Ribulose 1,5-bisphosphate <=> 3-Phospho-D-glycerate. D-Ribulose 1,5-bisphosphate + CO2 + H2O <=> 2 3-Phospho-D-glycerate (R00024, EC 4.1.1.39). Catalysed by ribulose-bisphosphate carboxylase large chain: rbcL (myaer102_21270); ribulose-bisphosphate carboxylase small chain: rbcS (myaer102_21250).
Step 2: 3-Phospho-D-glycerate <=> 3-Phospho-D-glyceroyl phosphate. ATP + 3-Phospho-D-glycerate <=> ADP + 3-Phospho-D-glyceroyl phosphate (R01512, EC 2.7.2.3). Catalysed by phosphoglycerate kinase: pgk (myaer102_17930).
Step 3: 3-Phospho-D-glyceroyl phosphate <=> D-Glyceraldehyde 3-phosphate. D-Glyceraldehyde 3-phosphate + Orthophosphate + NAD+ <=> 3-Phospho-D-glyceroyl phosphate + NADH + H+ (R01061, EC 1.2.1.12, 1.2.1.59). Catalysed by glyceraldehyde 3-phosphate dehydrogenase (phosphorylating): myaer102_10130; glyceraldehyde-3-phosphate dehydrogenase (NAD(P)+) (phosphorylating): myaer102_01830. Alternatively: D-Glyceraldehyde 3-phosphate + Orthophosphate + NADP+ <=> 3-Phospho-D-glyceroyl phosphate + NADPH + H+ (R01063, EC 1.2.1.59). Catalysed by glyceraldehyde-3-phosphate dehydrogenase (NAD(P)+) (phosphorylating): myaer102_01830.
Step 4: D-Glyceraldehyde 3-phosphate <=> Glycerone phosphate (R01015, EC 5.3.1.1). Catalysed by triosephosphate isomerase (TIM): tpi (myaer102_45460).
Step 5: D-Glyceraldehyde 3-phosphate + Glycerone phosphate <=> D-Fructose 1,6-bisphosphate. D-Fructose 1,6-bisphosphate <=> Glycerone phosphate + D-Glyceraldehyde 3-phosphate (R01068, EC 4.1.2.13). Catalysed by fructose-bisphosphate aldolase, class II: fbaA (myaer102_07750).
Step 6: D-Fructose 1,6-bisphosphate <=> D-Fructose 6-phosphate. D-Fructose 1,6-bisphosphate + H2O <=> D-Fructose 6-phosphate + Orthophosphate (R00762, EC 3.1.3.11). Catalysed by fructose-1,6-bisphosphatase I: fbp (myaer102_00900); fructose-1,6-bisphosphatase II / sedoheptulose-1,7-bisphosphatase: myaer102_05970.
Step 7: D-Fructose 6-phosphate + D-Glyceraldehyde 3-phosphate <=> D-Erythrose 4-phosphate + D-Xylulose 5-phosphate (R01067, EC 2.2.1.1). Catalysed by transketolase: myaer102_45220, myaer102_45230, myaer102_48750.
Step 8: D-Erythrose 4-phosphate + Glycerone phosphate <=> Sedoheptulose 1,7-bisphosphate. Sedoheptulose 1,7-bisphosphate <=> Glycerone phosphate + D-Erythrose 4-phosphate (R01829, EC 4.1.2.13). Catalysed by fructose-bisphosphate aldolase, class II: fbaA.
Step 9: From the product of step 7: D-Erythrose 4-phosphate + D-Fructose 6-phosphate <=> Sedoheptulose 7-phosphate + D-Glyceraldehyde 3-phosphate. Sedoheptulose 7-phosphate + D-Glyceraldehyde 3-phosphate <=> D-Erythrose 4-phosphate + D-Fructose 6-phosphate (R08575, EC 2.2.1.2). Catalysed by transaldolase: myaer102_17720.
Step 10: From the product of step 8: Sedoheptulose 1,7-bisphosphate <=> Sedoheptulose 7-phosphate. Sedoheptulose 1,7-bisphosphate + H2O <=> Sedoheptulose 7-phosphate + Orthophosphate (R01845, EC 3.1.3.11, 3.1.3.37). Catalysed by fructose-1,6-bisphosphatase II / sedoheptulose-1,7-bisphosphatase: myaer102_05970.
Step 11: Sedoheptulose 7-phosphate + D-Glyceraldehyde 3-phosphate <=> D-Ribose 5-phosphate + D-Xylulose 5-phosphate (R01641, EC 2.2.1.1). Catalysed by transketolase: myaer102_45220, myaer102_45230, myaer102_48750.
Step 12: D-Ribose 5-phosphate <=> D-Ribulose 5-phosphate (R01056, EC 5.3.1.6). Catalysed by ribose 5-phosphate isomerase A: rpiA (myaer102_37580).
Step 13: From the product of step 11: D-Xylulose 5-phosphate <=> D-Ribulose 5-phosphate. D-Ribulose 5-phosphate <=> D-Xylulose 5-phosphate (R01529, EC 5.1.3.1). Catalysed by ribulose-phosphate 3-epimerase: rpe (myaer102_33830).
Step 14: D-Ribulose 5-phosphate <=> D-Ribulose 1,5-bisphosphate. ATP + D-Ribulose 5-phosphate <=> ADP + D-Ribulose 1,5-bisphosphate (R01523, EC 2.7.1.19). Catalysed by phosphoribulokinase: prk (myaer102_13270).

Pentose phosphate pathway (Pentose phosphate cycle) (module M00004, complete in this genome):
Step 1: beta-D-Glucose 6-phosphate <=> D-Glucono-1,5-lactone 6-phosphate. beta-D-Glucose 6-phosphate + NADP+ <=> D-Glucono-1,5-lactone 6-phosphate + NADPH + H+ (R02736, EC 1.1.1.363, 1.1.1.49). Catalysed by glucose-6-phosphate 1-dehydrogenase: zwf (myaer102_17900). Alternatively: beta-D-Glucose 6-phosphate + NAD+ <=> D-Glucono-1,5-lactone 6-phosphate + NADH + H+ (R10907, EC 1.1.1.363). Catalysed by glucose-6-phosphate 1-dehydrogenase: zwf.
Step 2: D-Glucono-1,5-lactone 6-phosphate <=> 6-Phospho-D-gluconate. D-Glucono-1,5-lactone 6-phosphate + H2O <=> 6-Phospho-D-gluconate (R02035, EC 3.1.1.31). Catalysed by 6-phosphogluconolactonase: myaer102_45420.
Step 3: 6-Phospho-D-gluconate <=> D-Ribulose 5-phosphate. 6-Phospho-D-gluconate + NADP+ <=> D-Ribulose 5-phosphate + CO2 + NADPH + H+ (R01528, EC 1.1.1.44). Catalysed by 6-phosphogluconate dehydrogenase: myaer102_48980. Alternatively: 6-Phospho-D-gluconate + NAD+ <=> D-Ribulose 5-phosphate + CO2 + NADH + H+ (R10221, EC 1.1.1.343). Catalysed by 6-phosphogluconate dehydrogenase: myaer102_48980.
Step 4: D-Ribulose 5-phosphate <=> D-Xylulose 5-phosphate. Reaction R01529 (rpe), as in step 13 of module M00165.
Step 5: From the product of step 3: D-Ribulose 5-phosphate <=> D-Ribose 5-phosphate. Reaction R01056 (rpiA), as in step 12 of module M00165.
Step 6: D-Ribose 5-phosphate + D-Xylulose 5-phosphate <=> Sedoheptulose 7-phosphate + D-Glyceraldehyde 3-phosphate. Reaction R01641 (myaer102_45220, myaer102_45230, myaer102_48750), as in step 11 of module M00165.
Step 7: Sedoheptulose 7-phosphate + D-Glyceraldehyde 3-phosphate <=> D-Erythrose 4-phosphate + D-Fructose 6-phosphate. Reaction R08575 (myaer102_17720), as in step 9 of module M00165.
Step 8: D-Erythrose 4-phosphate + D-Xylulose 5-phosphate <=> D-Fructose 6-phosphate + D-Glyceraldehyde 3-phosphate. Reaction R01067 (myaer102_45220, myaer102_45230, myaer102_48750), as in step 7 of module M00165.
Step 9: D-Fructose 6-phosphate <=> alpha-D-Glucose 6-phosphate. alpha-D-Glucose 6-phosphate <=> D-Fructose 6-phosphate (R13199, EC 5.3.1.9). Catalysed by glucose-6-phosphate isomerase: myaer102_49960.
Step 10: alpha-D-Glucose 6-phosphate <=> beta-D-Glucose 6-phosphate (R02739, EC 5.3.1.9). Catalysed by glucose-6-phosphate isomerase: myaer102_49960.

Assimilatory sulfate reduction, sulfate => H2S (module M00176, complete in this genome):
Step 1: Sulfate <=> Adenylyl sulfate. ATP + Sulfate <=> Diphosphate + Adenylyl sulfate (R00529, EC 2.7.7.4). Catalysed by sulfate adenylyltransferase: myaer102_50730.
Step 2: Adenylyl sulfate <=> 3'-Phosphoadenylyl sulfate. ATP + Adenylyl sulfate <=> ADP + 3'-Phosphoadenylyl sulfate (R00509, EC 2.7.1.25). Catalysed by adenylylsulfate kinase: cysC (myaer102_06800).
Step 3: 3'-Phosphoadenylyl sulfate <=> Sulfite. Thioredoxin + 3'-Phosphoadenylyl sulfate <=> Thioredoxin disulfide + Sulfite + Adenosine 3',5'-bisphosphate (R02021, EC 1.8.4.8). Catalysed by phosphoadenosine phosphosulfate reductase: cysH (myaer102_46720).
Step 4: Sulfite <=> Hydrogen sulfide. Hydrogen sulfide + 6 Oxidized ferredoxin + 3 H2O <=> Sulfite + 6 Reduced ferredoxin + 6 H+ (R00859, EC 1.8.7.1). Catalysed by sulfite reductase (ferredoxin): sir (myaer102_50670).

Assimilatory nitrate reduction, nitrate => ammonia (module M00531, complete in this genome):
Step 1: Nitrate <=> Nitrite. Nitrite + H2O + 2 Oxidized ferredoxin <=> Nitrate + 2 Reduced ferredoxin (R00791, EC 1.7.7.2). Catalysed by ferredoxin-nitrate reductase: narB (myaer102_26570).
Step 2: Nitrite <=> Ammonia. Ammonia + 2 H2O + 6 Oxidized ferredoxin <=> Nitrite + 6 Reduced ferredoxin + 6 H+ (R00790, EC 1.7.7.1). Catalysed by ferredoxin-nitrite reductase: myaer102_37790, nirA (myaer102_51660).

Phosphate acetyltransferase-acetate kinase pathway, acetyl-CoA => acetate (module M00579, complete in this genome):
Step 1: Acetyl-CoA <=> Acetyl phosphate. Acetyl-CoA + Orthophosphate <=> CoA + Acetyl phosphate (R00230, EC 2.3.1.8). Catalysed by phosphate acetyltransferase: myaer102_33060.
Step 2: Acetyl phosphate <=> Acetate. ATP + Acetate <=> ADP + Acetyl phosphate (R00315, EC 2.7.2.1). Catalysed by acetate kinase: myaer102_37880.

CAM (Crassulacean acid metabolism), dark (module M00168, complete in this genome):
Step 1: Phosphoenolpyruvate + CO2 <=> Oxaloacetate. Orthophosphate + Oxaloacetate <=> H2O + Phosphoenolpyruvate + CO2 (R00345, EC 4.1.1.31). Catalysed by phosphoenolpyruvate carboxylase: ppc (myaer102_13610).
Step 2: Oxaloacetate <=> (S)-Malate. (S)-Malate + NAD+ <=> Oxaloacetate + NADH + H+ (R00342, EC 1.1.1.37). Catalysed by malate dehydrogenase: myaer102_43880.

Reductive citrate cycle (Arnon-Buchanan cycle) (module M00173, partly present):
Step 1: Acetyl-CoA <=> Pyruvate. 2 Reduced ferredoxin + Acetyl-CoA + CO2 + 2 H+ <=> 2 Oxidized ferredoxin + Pyruvate + CoA (R01196, EC 1.2.7.1). Catalysed by pyruvate-ferredoxin/flavodoxin oxidoreductase: myaer102_12980. Alternatively: Pyruvate + CoA + Oxidized flavodoxin <=> Acetyl-CoA + CO2 + Reduced flavodoxin (R10866, EC 1.2.8.1). Catalysed by pyruvate-ferredoxin/flavodoxin oxidoreductase: myaer102_12980.
Step 2: Pyruvate <=> Phosphoenolpyruvate. ATP + Pyruvate + H2O <=> AMP + Phosphoenolpyruvate + Orthophosphate (R00199, EC 2.7.9.2). Catalysed by pyruvate, water dikinase: myaer102_37700, myaer102_50900.
Step 3: Phosphoenolpyruvate <=> Oxaloacetate. Reaction R00345 (ppc), as in step 1 of module M00168.
Step 4: Oxaloacetate <=> (S)-Malate. Reaction R00342 (myaer102_43880), as in step 2 of module M00168.
Step 5: (S)-Malate <=> Fumarate. (S)-Malate <=> Fumarate + H2O (R01082, EC 4.2.1.2). Catalysed by fumarate hydratase, class II: myaer102_41490.
Step 6: Fumarate <=> Succinate. Quinone + Succinate <=> Hydroquinone + Fumarate (R02164, EC 1.3.5.1). Catalysed by succinate dehydrogenase flavoprotein subunit: myaer102_28530; succinate dehydrogenase iron-sulfur subunit: myaer102_47690; succinate dehydrogenase cytochrome b subunit: myaer102_19450.
Step 7: Succinate <=> Succinyl-CoA. ATP + Succinate + CoA <=> ADP + Orthophosphate + Succinyl-CoA (R00405, EC 6.2.1.5). Catalysed by succinyl-CoA synthetase alpha subunit: myaer102_05140; succinyl-CoA synthetase beta subunit: myaer102_05820.
Step 8: Succinyl-CoA <=> 2-Oxoglutarate. Reaction R01197. No gene is listed for this step.
Step 9: 2-Oxoglutarate <=> Isocitrate. Isocitrate + NADP+ <=> 2-Oxoglutarate + CO2 + NADPH + H+ (R00267, EC 1.1.1.42). Catalysed by isocitrate dehydrogenase: icd (myaer102_34580).
Step 10: Isocitrate <=> cis-Aconitate. Isocitrate <=> cis-Aconitate + H2O (R01900, EC 4.2.1.3). Catalysed by aconitate hydratase 2 / 2-methylisocitrate dehydratase: myaer102_33390.
Step 11: cis-Aconitate <=> Citrate. Citrate <=> cis-Aconitate + H2O (R01325, EC 4.2.1.3). Catalysed by aconitate hydratase 2 / 2-methylisocitrate dehydratase: myaer102_33390.
Step 12: Citrate <=> (3S)-Citryl-CoA. Reaction R01322. No gene is listed for this step.
Step 13: (3S)-Citryl-CoA <=> Oxaloacetate + Acetyl-CoA. Reaction R00354. No gene is listed for this step.

Further reactions:
Acetyl-CoA <=> Malonyl-CoA. ATP + Acetyl-CoA + HCO3- <=> ADP + Orthophosphate + Malonyl-CoA (R00742, EC 6.4.1.2). Catalysed by acetyl-CoA carboxylase, biotin carboxylase subunit: accC (myaer102_50220); acetyl-CoA carboxylase carboxyl transferase subunit alpha: accA (myaer102_42570); acetyl-CoA carboxylase carboxyl transferase subunit beta: accD (myaer102_29700); acetyl-CoA carboxylase biotin carboxyl carrier protein: accB (myaer102_29150).
Acetoacetyl-CoA <=> Acetyl-CoA. 2 Acetyl-CoA <=> CoA + Acetoacetyl-CoA (R00238, EC 2.3.1.9). Catalysed by acetyl-CoA C-acetyltransferase: phaA (myaer102_23300).
Acetaldehyde <=> Acetyl-CoA. Acetaldehyde + CoA + NAD+ <=> Acetyl-CoA + NADH + H+ (R00228, EC 1.2.1.10). Catalysed by acetaldehyde dehydrogenase / alcohol dehydrogenase: myaer102_22590.
Acetoacetyl-CoA <=> (R)-3-Hydroxybutanoyl-CoA. (R)-3-Hydroxybutanoyl-CoA + NADP+ <=> Acetoacetyl-CoA + NADPH + H+ (R01977, EC 1.1.1.36). Catalysed by acetoacetyl-CoA reductase: phaB (myaer102_23290).
Oxaloacetate + Acetyl-CoA <=> Citrate. Citrate + CoA <=> Acetyl-CoA + H2O + Oxaloacetate (R00351, EC 2.3.3.1, 2.3.3.5). Catalysed by citrate synthase: myaer102_40070.
Isocitrate <=> Oxalosuccinate. Isocitrate + NADP+ <=> Oxalosuccinate + NADPH + H+ (R01899, EC 1.1.1.42). Catalysed by isocitrate dehydrogenase: icd.
Oxalosuccinate <=> 2-Oxoglutarate. Oxalosuccinate <=> 2-Oxoglutarate + CO2 (R00268, EC 1.1.1.42). Catalysed by isocitrate dehydrogenase: icd.
2-Oxoglutarate <=> L-Glutamate. L-Glutamate + NADP+ + H2O <=> 2-Oxoglutarate + Ammonia + NADPH + H+ (R00248, EC 1.4.1.13, 1.4.1.4). Catalysed by glutamate dehydrogenase (NADP+): gdhA (myaer102_42740); glutamate synthase (NADPH) small chain: gltD (myaer102_48700).
5-Oxopentanoate <=> Glutarate. 5-Oxopentanoate + NAD+ + H2O <=> Glutarate + NADH + H+ (R02401, EC 1.2.1.20). Catalysed by succinate-semialdehyde dehydrogenase / glutarate-semialdehyde dehydrogenase: myaer102_02100.
Glycine <=> L-Serine. 5,10-Methylenetetrahydrofolate + Glycine + H2O <=> Tetrahydrofolate + L-Serine (R00945, EC 2.1.2.1). Catalysed by glycine hydroxymethyltransferase: glyA (myaer102_13600).
2-Phospho-D-glycerate <=> Phosphoenolpyruvate. 2-Phospho-D-glycerate <=> Phosphoenolpyruvate + H2O (R00658, EC 4.2.1.11). Catalysed by enolase 1/2/3: myaer102_10330.
Acetate <=> Acetyl-CoA. ATP + Acetate + CoA <=> AMP + Diphosphate + Acetyl-CoA (R00235, EC 6.2.1.1). Catalysed by acetyl-CoA synthetase: myaer102_31490.
10-Formyltetrahydrofolate <=> 5,10-Methenyltetrahydrofolate. 5,10-Methenyltetrahydrofolate + H2O <=> 10-Formyltetrahydrofolate + H+ (R01655, EC 3.5.4.9). Catalysed by methylenetetrahydrofolate dehydrogenase (NADP+) / methenyltetrahydrofolate cyclohydrolase: folD (myaer102_20360).
5,10-Methenyltetrahydrofolate <=> 5,10-Methylenetetrahydrofolate. 5,10-Methylenetetrahydrofolate + NADP+ <=> 5,10-Methenyltetrahydrofolate + NADPH (R01220, EC 1.5.1.5). Catalysed by methylenetetrahydrofolate dehydrogenase (NADP+) / methenyltetrahydrofolate cyclohydrolase: folD.
5,10-Methylenetetrahydrofolate <=> 5-Methyltetrahydrofolate. 5-Methyltetrahydrofolate + NAD+ <=> 5,10-Methylenetetrahydrofolate + NADH + H+ (R07168, EC 1.5.1.54). Catalysed by methylenetetrahydrofolate reductase (NADH): myaer102_13990.
5-Amino-6-(1-D-ribitylamino)uracil <=> 5-Amino-5-(4-hydroxybenzyl)-6-(D-ribitylimino)-5,6-dihydrouracil. 5-Amino-6-(1-D-ribitylamino)uracil + L-Tyrosine + S-Adenosyl-L-methionine <=> 5-Amino-5-(4-hydroxybenzyl)-6-(D-ribitylimino)-5,6-dihydrouracil + Iminoglycine + L-Methionine + 5'-Deoxyadenosine (R12161, EC 2.5.1.147). Catalysed by 5-amino-6-(D-ribitylamino)uracil---L-tyrosine 4-hydroxyphenyl transferase: myaer102_18520.
5-Amino-5-(4-hydroxybenzyl)-6-(D-ribitylimino)-5,6-dihydrouracil <=> 7,8-Didemethyl-8-hydroxy-5-deazariboflavin. 5-Amino-5-(4-hydroxybenzyl)-6-(D-ribitylimino)-5,6-dihydrouracil + S-Adenosyl-L-methionine <=> 7,8-Didemethyl-8-hydroxy-5-deazariboflavin + Ammonia + L-Methionine + 5'-Deoxyadenosine (R12162, EC 4.3.1.32). Catalysed by 7,8-didemethyl-8-hydroxy-5-deazariboflavin synthase: myaer102_40200.
(2R)-O-Phospho-3-sulfolactate <=> (2R)-3-Sulfolactate. (2R)-O-Phospho-3-sulfolactate + H2O <=> (2R)-3-Sulfolactate + Orthophosphate (R05789, EC 3.1.3.71). Catalysed by 2-phosphosulfolactate phosphatase: myaer102_49580.
(2R)-3-Sulfolactate <=> 3-Sulfopyruvate. (2R)-3-Sulfolactate + NAD+ <=> 3-Sulfopyruvate + NADH + H+ (R07136, EC 1.1.1.37). Catalysed by malate dehydrogenase: myaer102_43880.
L-Aspartate <=> 4-Phospho-L-aspartate. ATP + L-Aspartate <=> ADP + 4-Phospho-L-aspartate (R00480, EC 2.7.2.4). Catalysed by aspartate kinase: myaer102_22800.
4-Phospho-L-aspartate <=> L-Aspartate 4-semialdehyde. L-Aspartate 4-semialdehyde + Orthophosphate + NADP+ <=> 4-Phospho-L-aspartate + NADPH + H+ (R02291, EC 1.2.1.11). Catalysed by aspartate-semialdehyde dehydrogenase: asd (myaer102_34710).
D-Fructose 6-phosphate <=> D-Fructose 1,6-bisphosphate. ATP + D-Fructose 6-phosphate <=> ADP + D-Fructose 1,6-bisphosphate (R00756, EC 2.7.1.11). Catalysed by ATP-dependent phosphofructokinase / diphosphate-dependent phosphofructokinase: myaer102_13000, myaer102_25420.
Oxaloacetate <=> Phosphoenolpyruvate. ATP + Oxaloacetate <=> ADP + Phosphoenolpyruvate + CO2 (R00341, EC 4.1.1.49). Catalysed by phosphoenolpyruvate carboxykinase (ATP): myaer102_40870.
(Z)-But-2-ene-1,2,3-tricarboxylate <=> (2S,3R)-3-Hydroxybutane-1,2,3-tricarboxylate. (2S,3R)-3-Hydroxybutane-1,2,3-tricarboxylate <=> (Z)-But-2-ene-1,2,3-tricarboxylate + H2O (R04425, EC 4.2.1.99). Catalysed by aconitate hydratase 2 / 2-methylisocitrate dehydratase: myaer102_33390.
Acetaldehyde <=> Acetate. Acetaldehyde + NAD+ + H2O <=> Acetate + NADH + H+ (R00710, EC 1.2.1.3). Catalysed by aldehyde dehydrogenase (NAD+): myaer102_37070.
Glycolate <=> Glyoxylate. Glycolate + Oxygen <=> Glyoxylate + Hydrogen peroxide (R00475, EC 1.1.3.15). Catalysed by glycolate dehydrogenase FAD-linked subunit: glcD (myaer102_25320); glycolate dehydrogenase FAD-binding subunit: glcE (myaer102_18440); glycolate dehydrogenase iron-sulfur subunit: glcF (myaer102_18430).
Glycolate <=> Glyoxylate. Glycolate + Acceptor <=> Glyoxylate + Reduced acceptor (R00476, EC 1.1.99.14). Catalysed by glycolate dehydrogenase FAD-linked subunit: glcD; glycolate dehydrogenase FAD-binding subunit: glcE; glycolate dehydrogenase iron-sulfur subunit: glcF.
Pyruvate <=> Phosphoenolpyruvate. ATP + Pyruvate <=> ADP + Phosphoenolpyruvate (R00200, EC 2.7.1.40). Catalysed by pyruvate kinase: myaer102_04200, myaer102_27800, myaer102_38900.
Pyruvate <=> Acetyl-CoA. Pyruvate + CoA + NAD+ <=> Acetyl-CoA + CO2 + NADH + H+ (R00209, EC 1.2.1.104). Catalysed by pyruvate dehydrogenase E1 component subunit alpha: myaer102_18580; pyruvate dehydrogenase E1 component subunit beta: acoB (myaer102_40450); dihydrolipoyl dehydrogenase: myaer102_23670; pyruvate dehydrogenase E2 component (dihydrolipoyllysine-residue acetyltransferase): myaer102_31870.
Pyruvate + Succinate semialdehyde <=> 2,4-Dihydroxyhept-2-enedioate. Succinate semialdehyde + Pyruvate <=> 2,4-Dihydroxyhept-2-enedioate (R01647, EC 4.1.2.52). Catalysed by 4-hydroxy-2-oxoheptanedioate aldolase: myaer102_12110.
Succinate semialdehyde <=> Succinate. Succinate semialdehyde + NAD+ + H2O <=> Succinate + NADH + H+ (R00713, EC 1.2.1.16). Catalysed by succinate-semialdehyde dehydrogenase / glutarate-semialdehyde dehydrogenase: myaer102_02100.
Succinate semialdehyde <=> Succinate. Succinate semialdehyde + NADP+ + H2O <=> Succinate + NADPH + H+ (R00714, EC 1.2.1.16, 1.2.1.79). Catalysed by succinate-semialdehyde dehydrogenase / glutarate-semialdehyde dehydrogenase: myaer102_02100.
L-Glutamate <=> L-Glutamine. 2 L-Glutamate + 2 Oxidized ferredoxin <=> L-Glutamine + 2-Oxoglutarate + 2 Reduced ferredoxin + 2 H+ (R00021, EC 1.4.7.1). Catalysed by glutamate synthase (ferredoxin): glsF (myaer102_05130), gltB (myaer102_42050).
L-Glutamate <=> L-Glutamine. 2 L-Glutamate + NADP+ <=> L-Glutamine + 2-Oxoglutarate + NADPH + H+ (R00114, EC 1.4.1.13). Catalysed by glutamate synthase (NADPH) small chain: gltD.
2-Oxoglutarate <=> Succinyl-CoA. 2-Oxoglutarate + CoA + NAD+ <=> Succinyl-CoA + CO2 + NADH + H+ (R08549, EC 1.2.1.105). Catalysed by dihydrolipoyl dehydrogenase: myaer102_23670.
L-Glutamate <=> 4-Aminobutanoate. L-Glutamate <=> 4-Aminobutanoate + CO2 (R00261, EC 4.1.1.15). Catalysed by glutamate decarboxylase: myaer102_16340.
L-Glutamate <=> L-Glutamyl-tRNA(Glu). tRNA(Glu) + L-Glutamate + ATP <=> L-Glutamyl-tRNA(Glu) + Diphosphate + AMP (R05578, EC 6.1.1.17). Catalysed by glutamyl-tRNA synthetase: gltX (myaer102_25410).
L-Glutamyl-tRNA(Glu) <=> (S)-4-Amino-5-oxopentanoate. L-Glutamyl-tRNA(Glu) + NADPH + H+ <=> (S)-4-Amino-5-oxopentanoate + tRNA(Glu) + NADP+ (R04109, EC 1.2.1.70). Catalysed by glutamyl-tRNA reductase: hemA (myaer102_05960).
(S)-4-Amino-5-oxopentanoate <=> 5-Aminolevulinate. 5-Aminolevulinate <=> (S)-4-Amino-5-oxopentanoate (R02272, EC 5.4.3.8). Catalysed by glutamate-1-semialdehyde 2,1-aminomutase: hemL (myaer102_13450).
5-Aminolevulinate <=> Porphobilinogen. 2 5-Aminolevulinate <=> Porphobilinogen + 2 H2O (R00036, EC 4.2.1.24). Catalysed by porphobilinogen synthase: hemB_1 (myaer102_14570), hemB_2 (myaer102_55480).
Porphobilinogen <=> Hydroxymethylbilane. 4 Porphobilinogen + H2O <=> Hydroxymethylbilane + 4 Ammonia (R00084, EC 2.5.1.61). Catalysed by hydroxymethylbilane synthase: hemC (myaer102_17060).
Hydroxymethylbilane <=> Uroporphyrinogen III. Hydroxymethylbilane <=> Uroporphyrinogen III + H2O (R03165, EC 4.2.1.75). Catalysed by uroporphyrinogen III methyltransferase / synthase: cobA (myaer102_27730).
Uroporphyrinogen III <=> Precorrin 2. 2 S-Adenosyl-L-methionine + Uroporphyrinogen III <=> 2 S-Adenosyl-L-homocysteine + Precorrin 2 (R03194, EC 2.1.1.107). Catalysed by uroporphyrin-III C-methyltransferase: myaer102_20710; uroporphyrinogen III methyltransferase / synthase: cobA.
Isocitrate <=> 2-Oxoglutarate. Isocitrate + NAD+ <=> 2-Oxoglutarate + CO2 + NADH + H+ (R00709, EC 1.1.1.41). Catalysed by isocitrate dehydrogenase (NAD+): leuB_2 (myaer102_49230).
3-Phospho-D-glycerate <=> 3-Phosphonooxypyruvate. 3-Phospho-D-glycerate + NAD+ <=> 3-Phosphonooxypyruvate + NADH + H+ (R01513, EC 1.1.1.95). Catalysed by D-3-phosphoglycerate dehydrogenase / 2-oxoglutarate reductase: serA (myaer102_23840).
D-Fructose 6-phosphate <=> D-Erythrose 4-phosphate. D-Fructose 6-phosphate + Orthophosphate <=> Acetyl phosphate + D-Erythrose 4-phosphate + H2O (R00761, EC 4.1.2.22). Catalysed by xylulose-5-phosphate/fructose-6-phosphate phosphoketolase: myaer102_10120.
D-Fructose 6-phosphate <=> D-Fructose 1,6-bisphosphate. Diphosphate + D-Fructose 6-phosphate <=> Orthophosphate + D-Fructose 1,6-bisphosphate (R00764, EC 2.7.1.90). Catalysed by ATP-dependent phosphofructokinase / diphosphate-dependent phosphofructokinase: myaer102_13000, myaer102_25420.
D-Ribose 5-phosphate <=> 5-Phospho-alpha-D-ribose 1-diphosphate. ATP + D-Ribose 5-phosphate <=> AMP + 5-Phospho-alpha-D-ribose 1-diphosphate (R01049, EC 2.7.6.1). Catalysed by ribose-phosphate pyrophosphokinase: myaer102_00670.
L-Serine <=> O-Acetyl-L-serine. L-Serine + Acetyl-CoA <=> O-Acetyl-L-serine + CoA (R00586, EC 2.3.1.30). Catalysed by serine O-acetyltransferase: cysE_1 (myaer102_09220), myaer102_15720, cysE_2 (myaer102_19620), cysE_3 (myaer102_47880).
Hydrogen sulfide + O-Acetyl-L-serine <=> Acetate + L-Cysteine. O-Acetyl-L-serine + Hydrogen sulfide <=> L-Cysteine + Acetate (R00897, EC 2.5.1.47). Catalysed by cysteine synthase: cysM (myaer102_17510), cysK_1 (myaer102_24610), cysK_2 (myaer102_32390), cysK_3 (myaer102_47890).
L-Serine <=> 5,10-Methylenetetrahydromethanopterin. L-Serine + 5,6,7,8-Tetrahydromethanopterin <=> 5,10-Methylenetetrahydromethanopterin + Glycine + H2O (R09099, EC 2.1.2.1). Catalysed by glycine hydroxymethyltransferase: glyA.
2-Phospho-D-glycerate <=> 3-Phospho-D-glycerate (R01518, EC 5.4.2.12). Catalysed by 2,3-bisphosphoglycerate-independent phosphoglycerate mutase: myaer102_07670.
alpha-D-Glucose 6-phosphate <=> beta-D-Fructose 6-phosphate (R02740, EC 5.3.1.9). Catalysed by glucose-6-phosphate isomerase: myaer102_49960.
4-Hydroxybenzoate <=> Phenol. 4-Hydroxybenzoate <=> Phenol + CO2 (R01238, EC 4.1.1.61). Catalysed by flavin prenyltransferase: ubiX (myaer102_21450).
S-(Hydroxymethyl)glutathione <=> S-Formylglutathione. S-(Hydroxymethyl)glutathione + NAD+ <=> S-Formylglutathione + NADH + H+ (R06983, EC 1.1.1.284). Catalysed by S-(hydroxymethyl)glutathione dehydrogenase / alcohol dehydrogenase: myaer102_54070.
L-Aspartate 4-semialdehyde <=> (2S,4S)-4-Hydroxy-2,3,4,5-tetrahydrodipicolinate. L-Aspartate 4-semialdehyde + Pyruvate <=> (2S,4S)-4-Hydroxy-2,3,4,5-tetrahydrodipicolinate + H2O (R10147, EC 4.3.3.7). Catalysed by 4-hydroxy-tetrahydrodipicolinate synthase: dapA (myaer102_34700).
Urea <=> HCO3- + Ammonia. Urea + 2 H2O <=> HCO3- + 2 Ammonia (R13420, EC 3.5.1.5). Catalysed by urease subunit alpha: ureC (myaer102_33480); urease subunit beta: ureB (myaer102_19200); urease subunit gamma: ureA (myaer102_19190).
Ammonia <=> L-Glutamine. ATP + L-Glutamate + Ammonia <=> ADP + Orthophosphate + L-Glutamine (R00253, EC 6.3.1.2). Catalysed by glutamine synthetase: glnN (myaer102_43480), glnA (myaer102_52460).
Acrylic acid <=> Acrylamide. Acrylic acid + Ammonia <=> Acrylamide + H2O (R05551, EC 3.5.1.4). Catalysed by amidase: myaer102_19710.
3'-Phosphoadenylyl sulfate <=> Adenylyl sulfate. 3'-Phosphoadenylyl sulfate + H2O <=> Adenylyl sulfate + Orthophosphate (R00508, EC 3.1.3.7). Catalysed by 3'(2'), 5'-bisphosphate nucleotidase: myaer102_46630.
Thiosulfate <=> Sulfite. Thiosulfate + Cyanide ion <=> Sulfite + Thiocyanate (R01931, EC 2.8.1.1). Catalysed by thiosulfate/3-mercaptopyruvate sulfurtransferase: myaer102_24580, myaer102_31300.
UDP-glucose <=> UDP-glucuronate. UDP-glucose + H2O + 2 NAD+ <=> UDP-glucuronate + 2 NADH + 2 H+ (R00286, EC 1.1.1.22). Catalysed by UDPglucose 6-dehydrogenase: myaer102_51410.
Ethanol <=> Acetaldehyde. Ethanol + NADP+ <=> Acetaldehyde + NADPH + H+ (R00746, EC 1.1.1.2). Catalysed by alcohol/geraniol dehydrogenase (NADP+): myaer102_22710.
Ethanol <=> Acetaldehyde. Ethanol + NAD+ <=> Acetaldehyde + NADH + H+ (R00754, EC 1.1.1.1). Catalysed by S-(hydroxymethyl)glutathione dehydrogenase / alcohol dehydrogenase: myaer102_54070; acetaldehyde dehydrogenase / alcohol dehydrogenase: myaer102_22590.
D-Fructose 1-phosphate <=> Glycerone phosphate. D-Fructose 1-phosphate <=> Glycerone phosphate + D-Glyceraldehyde (R02568, EC 4.1.2.13). Catalysed by fructose-bisphosphate aldolase, class II: fbaA.
beta-D-Glucose <=> beta-D-Glucose 6-phosphate. ATP + beta-D-Glucose <=> ADP + beta-D-Glucose 6-phosphate (R01600, EC 2.7.1.2). Catalysed by glucokinase: myaer102_03610; glucokinase: myaer102_51690.
alpha-D-Glucose <=> alpha-D-Glucose 6-phosphate. ATP + alpha-D-Glucose <=> ADP + alpha-D-Glucose 6-phosphate (R01786, EC 2.7.1.2). Catalysed by glucokinase: myaer102_03610; glucokinase: myaer102_51690.
D-Glucose 1-phosphate <=> alpha-D-Glucose 6-phosphate (R00959, EC 5.4.2.2). Catalysed by phosphoglucomutase: myaer102_25080.
Butanal <=> Butanoyl-CoA. Butanal + CoA + NAD+ <=> Butanoyl-CoA + NADH + H+ (R01172, EC 1.2.1.10). Catalysed by acetaldehyde dehydrogenase / alcohol dehydrogenase: myaer102_22590.
Pyridoxine <=> Pyridoxal. Pyridoxine + NADP+ <=> Pyridoxal + NADPH + H+ (R01708, EC 1.1.1.65). Catalysed by pyridoxine 4-dehydrogenase: tas (myaer102_12190).
Pyridoxamine <=> Pyridoxal. Pyridoxamine + H2O + Oxygen <=> Pyridoxal + Ammonia + Hydrogen peroxide (R01710, EC 1.4.3.5). Catalysed by pyridoxamine 5'-phosphate oxidase: pdxH (myaer102_29980).
Pyridoxine <=> Pyridoxal. Pyridoxine + Oxygen <=> Pyridoxal + Hydrogen peroxide (R01711, EC 1.4.3.5). Catalysed by pyridoxamine 5'-phosphate oxidase: pdxH.
L-Homoserine <=> O-Phospho-L-homoserine. ATP + L-Homoserine <=> ADP + O-Phospho-L-homoserine (R01771, EC 2.7.1.39). Catalysed by homoserine kinase: thrB (myaer102_50460).
O-Phospho-L-homoserine <=> L-Threonine. O-Phospho-L-homoserine + H2O <=> L-Threonine + Orthophosphate (R01466, EC 4.2.3.1). Catalysed by threonine synthase: thrC (myaer102_31640), myaer102_50500.
L-Homoserine <=> L-Aspartate 4-semialdehyde. L-Homoserine + NAD+ <=> L-Aspartate 4-semialdehyde + NADH + H+ (R01773, EC 1.1.1.3). Catalysed by homoserine dehydrogenase: thrA (myaer102_19090).
L-Homoserine <=> L-Aspartate 4-semialdehyde. L-Homoserine + NADP+ <=> L-Aspartate 4-semialdehyde + NADPH + H+ (R01775, EC 1.1.1.3). Catalysed by homoserine dehydrogenase: thrA.
L-Homoserine <=> O-Succinyl-L-homoserine. Succinyl-CoA + L-Homoserine <=> CoA + O-Succinyl-L-homoserine (R01777, EC 2.3.1.46). Catalysed by homoserine O-acetyltransferase/O-succinyltransferase: myaer102_24700.
(S)-Lactate <=> Pyruvate. (S)-Lactate + NAD+ <=> Pyruvate + NADH + H+ (R00703, EC 1.1.1.27). Catalysed by L-lactate dehydrogenase: myaer102_40170.
LL-2,6-Diaminoheptanedioate <=> meso-2,6-Diaminoheptanedioate (R02735, EC 5.1.1.7). Catalysed by diaminopimelate epimerase: dapF (myaer102_31690).
meso-2,6-Diaminoheptanedioate <=> L-Lysine. meso-2,6-Diaminoheptanedioate <=> L-Lysine + CO2 (R00451, EC 4.1.1.20). Catalysed by diaminopimelate decarboxylase: lysA (myaer102_02160).
Geraniol <=> Geranial. Geraniol + NADP+ <=> Geranial + NADPH + H+ (R03581, EC 1.1.1.183). Catalysed by alcohol/geraniol dehydrogenase (NADP+): myaer102_22710.
2,3,4,5-Tetrahydrodipicolinate <=> (2S,4S)-4-Hydroxy-2,3,4,5-tetrahydrodipicolinate. 2,3,4,5-Tetrahydrodipicolinate + NAD+ + H2O <=> (2S,4S)-4-Hydroxy-2,3,4,5-tetrahydrodipicolinate + NADH + H+ (R04198, EC 1.17.1.8). Catalysed by 4-hydroxy-tetrahydrodipicolinate reductase: dapB (myaer102_48440).
2,3,4,5-Tetrahydrodipicolinate <=> (2S,4S)-4-Hydroxy-2,3,4,5-tetrahydrodipicolinate. 2,3,4,5-Tetrahydrodipicolinate + NADP+ + H2O <=> (2S,4S)-4-Hydroxy-2,3,4,5-tetrahydrodipicolinate + NADPH + H+ (R04199, EC 1.17.1.8). Catalysed by 4-hydroxy-tetrahydrodipicolinate reductase: dapB.
Protoanemonin <=> cis-Acetylacrylate. Protoanemonin + H2O <=> cis-Acetylacrylate (R05510, EC 3.1.1.45). Catalysed by carboxymethylenebutenolidase: myaer102_41050.
N-Succinyl-LL-2,6-diaminoheptanedioate <=> N-Succinyl-2-L-amino-6-oxoheptanedioate. N-Succinyl-LL-2,6-diaminoheptanedioate + 2-Oxoglutarate <=> N-Succinyl-2-L-amino-6-oxoheptanedioate + L-Glutamate (R04475, EC 2.6.1.17). Catalysed by acetylornithine/N-succinyldiaminopimelate aminotransferase: argD_2 (myaer102_49350).
cis-4-Carboxymethylenebut-2-en-4-olide <=> 2-Maleylacetate. cis-4-Carboxymethylenebut-2-en-4-olide + H2O <=> 2-Maleylacetate (R03893, EC 3.1.1.45). Catalysed by carboxymethylenebutenolidase: myaer102_41050.
Chloroacetaldehyde <=> Chloroacetic acid. Chloroacetaldehyde + NAD+ + H2O <=> Chloroacetic acid + NADH + H+ (R05286, EC 1.2.1.3). Catalysed by aldehyde dehydrogenase (NAD+): myaer102_37070.
Chloroacetic acid <=> Glycolate. Chloroacetic acid + H2O <=> Glycolate + Hydrochloric acid (R05287, EC 3.8.1.3). Catalysed by haloacetate dehalogenase: myaer102_14810.
trans-3-Chloro-2-propene-1-ol <=> trans-3-Chloroallyl aldehyde. trans-3-Chloro-2-propene-1-ol + NAD+ <=> trans-3-Chloroallyl aldehyde + NADH + H+ (R05233, EC 1.1.1.1). Catalysed by S-(hydroxymethyl)glutathione dehydrogenase / alcohol dehydrogenase: myaer102_54070; acetaldehyde dehydrogenase / alcohol dehydrogenase: myaer102_22590.
trans-3-Chloroallyl aldehyde <=> trans-3-Chloroacrylic acid. trans-3-Chloroallyl aldehyde + H2O <=> trans-3-Chloroacrylic acid + 2 H+ (R05237, EC 1.2.1.3). Catalysed by aldehyde dehydrogenase (NAD+): myaer102_37070.
cis-3-Chloro-2-propene-1-ol <=> cis-3-Chloroallyl aldehyde. cis-3-Chloro-2-propene-1-ol + NAD+ <=> cis-3-Chloroallyl aldehyde + NADH + H+ (R05234, EC 1.1.1.1). Catalysed by S-(hydroxymethyl)glutathione dehydrogenase / alcohol dehydrogenase: myaer102_54070; acetaldehyde dehydrogenase / alcohol dehydrogenase: myaer102_22590.
cis-3-Chloroallyl aldehyde <=> cis-3-Chloroacrylic acid. cis-3-Chloroallyl aldehyde + H2O <=> cis-3-Chloroacrylic acid + 2 H+ (R05238, EC 1.2.1.3). Catalysed by aldehyde dehydrogenase (NAD+): myaer102_37070.
cis-2-Chloro-4-carboxymethylenebut-2-en-1,4-olide <=> 2-Chloromaleylacetate. cis-2-Chloro-4-carboxymethylenebut-2-en-1,4-olide + H2O <=> 2-Chloromaleylacetate (R05511, EC 3.1.1.45). Catalysed by carboxymethylenebutenolidase: myaer102_41050.
trans-4-Carboxymethylenebut-2-en-4-olide <=> 2-Maleylacetate. trans-4-Carboxymethylenebut-2-en-4-olide + H2O <=> 2-Maleylacetate (R06838, EC 3.1.1.45). Catalysed by carboxymethylenebutenolidase: myaer102_41050.
1-Carboxybiuret <=> Urea-1,3-dicarboxylate. 1-Carboxybiuret + H2O <=> Urea-1,3-dicarboxylate + Ammonia (R12333, EC 3.5.1.131). Catalysed by 1-carboxybiuret hydrolase: myaer102_01190.
2,5-Dichloro-carboxymethylenebut-2-en-4-olide <=> 2,5-Dichloro-4-oxohex-2-enedioate. 2,5-Dichloro-carboxymethylenebut-2-en-4-olide + H2O <=> 2,5-Dichloro-4-oxohex-2-enedioate (R06835, EC 3.1.1.45). Catalysed by carboxymethylenebutenolidase: myaer102_41050.
1-Hydroxymethylnaphthalene <=> 1-Naphthaldehyde. 1-Hydroxymethylnaphthalene + NAD+ <=> 1-Naphthaldehyde + NADH + H+ (R06917, EC 1.1.1.1). Catalysed by S-(hydroxymethyl)glutathione dehydrogenase / alcohol dehydrogenase: myaer102_54070; acetaldehyde dehydrogenase / alcohol dehydrogenase: myaer102_22590.
(2-Naphthyl)methanol <=> 2-Naphthaldehyde. (2-Naphthyl)methanol + NAD+ <=> 2-Naphthaldehyde + NADH + H+ (R06927, EC 1.1.1.1). Catalysed by S-(hydroxymethyl)glutathione dehydrogenase / alcohol dehydrogenase: myaer102_54070; acetaldehyde dehydrogenase / alcohol dehydrogenase: myaer102_22590.
2-Phenylacetamide <=> Phenylacetic acid. 2-Phenylacetamide + H2O <=> Phenylacetic acid + Ammonia (R02540, EC 3.5.1.4). Catalysed by amidase: myaer102_19710.
Benzamide <=> Benzoate. Benzamide + H2O <=> Benzoate + Ammonia (R05590, EC 3.5.1.4). Catalysed by amidase: myaer102_19710.
Trinitrotoluene <=> 4-Hydroxylamino-2,6-dinitrotoluene. Trinitrotoluene + 2 NADPH + 2 H+ <=> 4-Hydroxylamino-2,6-dinitrotoluene + 2 NADP+ + H2O (R08014, EC 1.-.-.-). Catalysed by N-ethylmaleimide reductase: myaer102_11380.
Trinitrotoluene <=> 4-Hydroxylamino-2,6-dinitrotoluene. Trinitrotoluene + 2 NADH + 2 H+ <=> 4-Hydroxylamino-2,6-dinitrotoluene + 2 NAD+ + H2O (R08017, EC 1.-.-.-). Catalysed by N-ethylmaleimide reductase: myaer102_11380.
Trinitrotoluene <=> 2-Hydroxylamino-4,6-dinitrotoluene. Trinitrotoluene + 2 NADH + 2 H+ <=> 2-Hydroxylamino-4,6-dinitrotoluene + 2 NAD+ + H2O (R08042, EC 1.-.-.-). Catalysed by N-ethylmaleimide reductase: myaer102_11380.
Nerol <=> cis-Citral. Nerol + NADP+ <=> cis-Citral + NADPH + H+ (R08083, EC 1.1.1.183). Catalysed by alcohol/geraniol dehydrogenase (NADP+): myaer102_22710.
5-Fluoromuconolactone <=> 2-Maleylacetate. 5-Fluoromuconolactone + H2O <=> 2-Maleylacetate + Hydrofluoric acid (R08120, EC 3.1.1.45). Catalysed by carboxymethylenebutenolidase: myaer102_41050.
4-Fluoromuconolactone <=> 2-Maleylacetate. 4-Fluoromuconolactone + H2O <=> 2-Maleylacetate + Hydrofluoric acid (R08121, EC 3.1.1.45). Catalysed by carboxymethylenebutenolidase: myaer102_41050.
2,3,5-Trichlorodienelactone <=> 2,3,5-Trichloromaleylacetate. 2,3,5-Trichlorodienelactone + H2O <=> 2,3,5-Trichloromaleylacetate (R09136, EC 3.1.1.45). Catalysed by carboxymethylenebutenolidase: myaer102_41050.
3-Chloro-2-methyldienelactone <=> 3-Chloro-2-methylmaleylacetate. 3-Chloro-2-methyldienelactone + H2O <=> 3-Chloro-2-methylmaleylacetate (R09220, EC 3.1.1.45). Catalysed by carboxymethylenebutenolidase: myaer102_41050.
2-Chloro-5-methyl-cis-dienelactone <=> 2-Chloro-5-methylmaleylacetate. 2-Chloro-5-methyl-cis-dienelactone + H2O <=> 2-Chloro-5-methylmaleylacetate (R09222, EC 3.1.1.45). Catalysed by carboxymethylenebutenolidase: myaer102_41050.
Methanesulfonic acid <=> Sulfite. Methanesulfonic acid + Reduced FMN + Oxygen <=> FMN + Sulfite + H2O + Formaldehyde (R10206, EC 1.14.14.34, 1.14.14.5). Catalysed by FMN reductase: myaer102_05760; alkanesulfonate monooxygenase: myaer102_05620.

Other genes on the map:
myaer102_05660: alkanesulfonate monooxygenase [K17228; EC 1.14.14.35]
myaer102_05690: alkanesulfonate monooxygenase [K17228; EC 1.14.14.35]

Modules complete in this genome:
Pentose phosphate pathway (Pentose phosphate cycle) (M00004)
Pentose phosphate pathway, oxidative phase, glucose-6P => ribulose-5P (M00006)
Pentose phosphate pathway, non-oxidative phase, fructose-6P => ribose-5P (M00007)
Assimilatory sulfate reduction, sulfate => H2S (M00176)
Assimilatory nitrate reduction, nitrate => ammonia (M00531)
Phosphate acetyltransferase-acetate kinase pathway, acetyl-CoA => acetate (M00579)
CAM (Crassulacean acid metabolism), dark (M00168)
Reductive pentose phosphate cycle (Calvin cycle) (M00165)

Related pathways:
Glycolysis / Gluconeogenesis; Citrate cycle (TCA cycle); Pentose phosphate pathway; Fructose and mannose metabolism; Ascorbate and aldarate metabolism; Purine metabolism; Glycine, serine and threonine metabolism; Lysine biosynthesis; Lysine degradation; Tyrosine metabolism; Phenylalanine metabolism; Chlorocyclohexane and chlorobenzene degradation; Fluorobenzoate degradation; Inositol phosphate metabolism; Pyruvate metabolism; Toluene degradation; Chloroalkane and chloroalkene degradation; Naphthalene degradation; Aminobenzoate degradation; Glyoxylate and dicarboxylate metabolism; Nitrotoluene degradation; Styrene degradation; Methane metabolism; Carbon fixation by Calvin cycle; Other carbon fixation pathways; Vitamin B6 metabolism; Nicotinate and nicotinamide metabolism; Atrazine degradation; Pinene, camphor and geraniol degradation; Nitrogen metabolism; Sulfur metabolism
